blankName (saracardoso/Metabolic_Models): Heme synthesis
Organism: Homo sapiens
4 reactions and 2 genes.

1. Protoporphyrinogen Oxidase, Mitochondrial, EC 1.3.3.4
   3 O2 + 2 protoporphyrinogen IX → 6 H2O + 2 protoporphyrin  (mitochondria)
   Genes: PPOX
   Evidence: PMID 8771201
   MetaNetX MNXR103128

2. Ferrochelatase, Mitochondrial, EC 4.99.1.1
   Fe2+ + protoporphyrin → 2 H+ + heme  (mitochondria)
   Genes: FECH
   Evidence: PMID 7983009
   Rhea 22586, 22584; MetaNetX MNXR99471

3. Protoporphyrinogen Oxidase (Aerobic)
   1.5 O2 + protoporphyrinogen IX → 3 H2O + protoporphyrin  (cytosol)
   Evidence: PMID 21749716
   MetaNetX MNXR103128 Closed in the default model.

4. Ferrochelatase, Cytosol
   Fe2+ + protoporphyrin → 2 H+ + heme  (cytosol)
   Evidence: PMID 21749716
   MetaNetX MNXR99471 Closed in the default model.